Organism: Klebsiella pneumoniae BIDMC 31
Category: Metabolite Pathway / Metabolic
Propagated by homology from SMP0001017

Description:
Phospholipids are membrane components in E. coli. The major phospholipids of E. coli are phosphatidylethanolamine, phosphatidylglycerol, and cardiolipin. All phospholipids contain sn-glycerol-3-phosphate esterified with fatty acids at the sn-1 and sn-2 positions. The reaction starts from a glycerone phosphate (dihydroxyacetone phosphate) produced in glycolysis. The glycerone phosphate is transformed into an sn-glycerol 3-phosphate (glycerol 3 phosphate) by NADPH-driven glycerol-3-phosphate dehydrogenase. sn-Glycerol 3-phosphate is transformed to a 1-acyl-sn-glycerol 3-phosphate (lysophosphatidic acid). This can be achieved by an sn-glycerol-3-phosphate acyltransferase that interacts either with a long-chain acyl-CoA or with an acyl-[acp]. The 1-acyl-sn-glycerol 3-phosphate is transformed into a 1,2-diacyl-sn-glycerol 3-phosphate (phosphatidic acid) through a 1-acylglycerol-3-phosphate O-acyltransferase. This compound is then converted into a CPD-diacylglycerol through a CTP phosphatidate cytididyltransferase. CPD-diacylglycerol can be transformed either into an L-1-phosphatidylserine or an L-1-phosphatidylglycerol-phosphate through a phosphatidylserine synthase or a phosphatidylglycerophosphate synthase, respectively. The L-1-phosphatidylserine transforms into L-1-phosphatidylethanolamine through a phosphatidylserine decarboxylase. On the other hand, L-1-phosphatidylglycerol-phosphate gets transformed into an L-1-phosphatidyl-glycerol through a phosphatidylglycerophosphatase. These 2 products combine to produce a cardiolipin and an ethanolamine. The L-1 phosphatidyl-glycerol can also interact with cardiolipin synthase resulting in a glycerol and a cardiolipin.

Pathway: Phospholipid Biosynthesis (SMP0468294)